Proline Metabolism (SMP0385340, PW393743)

Organism: Prevotella nigrescens ATCC 33563
Category: Metabolite Pathway / Metabolic
Propagated by homology from SMP0000815

Description
The creation of L-proline in E. coli starts with L-glutamic acid being phosphorylated through an ATP driven glutamate 5-kinase resulting in a L-glutamic acid 5-phosphate. This compound is then reduced through an NADPH driven gamma glutamyl phosphate reductase resulting in the release of a phosphate, an NADP and a L-glutamic gamma-semialdehyde. L-glutamic gamma-semialdehyde is dehydrated spontaneously, resulting in a release of water,hydrogen ion and 1-Pyrroline-5-carboxylic acid. The latter compound is reduced by an NADPH driven pyrroline-5-carboxylate reductase which is then reduced to L-proline. L-proline works as a repressor of the pyrroline-5-carboxylate reductase enzyme and glutamate 5-kinase. Three genetic loci, proA, proB and proC control the biosynthesis of L-proline in E. coli.The pathway begins with a reaction that is catalyzed by γ-glutamyl kinase, which is encoded by proB. Next, NADPH-dependent reduction of γ-glutamyl phosphate to glutamate-5-semialdehyde, occurs through catalyzation by glutamate-5-semialdehyde dehydrogenase, encoded by proA. Following this, both enzymes join together in a multimeric bi-functional enzyme complex called γ-glutamyl kinase-GP-reductase multienzyme complex. This formation is thought to protect the highly labile glutamyl phosphate from the antagonistic nucleophilic and aqueous environment found in the cell. Finally, NADPH-dependent pyrroline-5-carboxylate reductase encoded by proC catalyzes the reduction of pyrroline 5-carboxylate into L-proline. Proline is metabolized in E. coli by returning to the form of L-glutamate, which is then degraded to α-ketoglutarate,which serves as an intermediary of the TCA cycle. Interestingly enough, L-glutamate, the obligate intermediate of the proline degradation pathway, is not able to serve as an outright source of carbon and energy for E. coli, because the rate at which glutamate transport supplies exogenous glutamate is not adequate. The process by which proline is turned into L-glutamate starts with L-proline interacting with ubiquinone through a bifunctional protein putA resulting in an ubiquinol, a hydrogen ion and a 1-pyrroline-5-carboxylic acid. The latter compound is then hydrated spontaneously resulting in a L-glutamic gamma-semialdehyde. This compound is then processed by interacting with water through an NAD driven bifunctional protein putA resulting in a hydrogen ion, NADH and L-glutamic acid.